One subsystem of EMBL GEMs Alcaligenes faecalis ZD02, a genome-scale metabolic model of Alcaligenes faecalis ZD02: 4 reactions and 1 gene.
The model file names no subsystems; reactions are grouped by the subsystem or pathway that their identifiers have in BiGG, VMH, KEGG or MetaCyc, so a group may be only a fragment of its pathway.

reaction | equation | compartment | EC | gene rule | PMID
5 deoxyribos 5 ylhomocysteinase | H2O + S-Ribosyl-L-homocysteine → L-Homocysteine + D-Ribose | cytosol | 4.4.1.21 | - | -
Sulfinoalanine decarboxylase | L-Cysteate → CO2 + Taurine | cytosol | 4.1.1.15, 4.1.1.29 | - | -
L methionine S oxide reductase  trdrd | Reduced thioredoxin + L Methionine S oxide → H2O + L-Methionine + Oxidized thioredoxin | cytosol | 1.8.4.13, 1.8.4.14 | msrA [WP_042489352_1] | -
L methionine S oxide reductase  H2O2 | Hydrogen peroxide + L-Methionine → H2O + L Methionine S oxide | cytosol | - | msrA [WP_042489352_1] | -

Subsystem: Amino acids and related molecules